De Novo Triacylglycerol Biosynthesis TG(8:0/8:0/i-20:0) (SMP0106503, PW107544)

Organism: Rattus norvegicus
Category: Metabolite Pathway / Metabolic

Reactions and transport:
1. NADH + Dihydroxyacetone phosphate + Hydrogen Ion => NAD + Glycerol 3-phosphate; enzyme: Glycerol-3-phosphate dehydrogenase [NAD(+)], cytoplasmic (Gpd1l)
2. Octanoyl-CoA + Glycerol 3-phosphate => Coenzyme A + LPA(8:0/0:0); enzyme: Glycerol-3-phosphate acyltransferase 2, mitochondrial (Gpat2)
3. Transport: LPA(8:0/0:0) [Mitochondrial Outer Membrane] => LPA(8:0/0:0) [Endoplasmic Reticulum Membrane]
4. LPA(8:0/0:0) + Octanoyl-CoA => Coenzyme A + PA(8:0/8:0); enzyme: 1-acylglycerol-3-phosphate O-acyltransferase 1
5. PA(8:0/8:0) + Water => DG(8:0/8:0/0:0) + Phosphate; enzyme: Lipin 2
6. DG(8:0/8:0/0:0) + Isoeicosanoyl-CoA => Coenzyme A + TG(8:0/8:0/i-20:0); enzyme: Diacylglycerol O-acyltransferase (Dgat1)

Linked pathways:
Glycolysis via Dihydroxyacetone phosphate

Proteins:
Glycerol-3-phosphate dehydrogenase [NAD(+)] (Gpd1l, D3ZAP9); Glycerol-3-phosphate acyltransferase 2, mitochondrial (Gpat2, D3ZI76); 1-acylglycerol-3-phosphate O-acyltransferase 1; Lipin 2; Diacylglycerol O-acyltransferase 1 (Dgat1, Q9ERM3)

Metabolites:
Coenzyme A; DG(8:0/8:0/0:0); Dihydroxyacetone phosphate; Glycerol 3-phosphate; Hydrogen Ion; Isoeicosanoyl-CoA; LPA(8:0/0:0); NAD; NADH; Octanoyl-CoA; PA(8:0/8:0); Phosphate; TG(8:0/8:0/i-20:0); Water

Description:
A triglyceride (TG, triacylglycerol, TAG, or triacylglyceride) is an ester derived from glycerol and three fatty acids. Triglycerides are the main constituents of body fat in humans and other animals, as well as vegetable fat. They are also present in the blood to enable the bidirectional transference of adipose fat and blood glucose from the liver, and are a major component of human skin oils (Wikipedia). De novo biosynthesis of triglycerides is also known as the phosphatidic acid pathway, and it is mainly associated with the liver and adipose tissue. All membrane-localized enzymes are coloured dark green in the image. First, dihydroxyacetone phosphate (or glycerone phosphate) from glycolysis is used by the cytosolic enzyme glycerol-3-phosphate dehydrogenase [NAD(+)] to synthesize sn-glycerol 3-phosphate. Second, the mitochondrial outer membrane enzyme glycerol-3-phosphate acyltransferase esterifies an acyl-group to the sn-1 position of sn-glycerol 3-phosphate to form 1-acyl-sn-glycerol 3-phosphate (lysophosphatidic acid or LPA). The next three steps are localized to the endoplasmic reticulum membrane. The enzyme 1-acyl-sn-glycerol-3-phosphate acyltransferase converts LPA into phosphatidic acid (1,2-diacyl-sn-glycerol 3-phosphate) by esterifying an acyl-group to the sn-2 position of the glycerol backbone. Next, magnesium-dependent phosphatidate phosphatase catalyzes the conversion of phosphatidic acid into diacylglycerol. Last, the enzyme diacylglycerol O-acyltransferase synthesizes triacylglycerol from diacylglycerol and a fatty acyl-CoA.

References:
PMID 15057822, PMID 22673903